Cofactor and Prosthetic Group Biosynthesis in Scardovia wiggsiae F0424
Subsystem of EMBL GEMs Scardovia wiggsiae F0424, a genome-scale metabolic model of Scardovia wiggsiae F0424. It holds 43 reactions and 25 genes.
The model file names no subsystems; reactions are grouped by the subsystem or pathway that their identifiers have in BiGG, VMH, KEGG or MetaCyc, so a group may be only a fragment of its pathway.

reaction | equation | compartment | EC | gene rule | PMID
ADCL: 4-aminobenzoate synthase | 4-amino-4-deoxychorismate → 4-Aminobenzoate + H+ + Pyruvate | cytosol | 4.1.3.38 | WP_007147334.1 | -
DHPS2: Dihydropteroate synthase | 4-Aminobenzoate + 6-hydroxymethyl-dihydropterin pyrophosphate → Dihydropteroate + Diphosphate | cytosol | 2.5.1.15 | WP_007147477.1 | -
DHFS: Dihydrofolate synthase | ATP + Dihydropteroate + L-Glutamate → ADP + 7,8-Dihydrofolate + H+ + Phosphate | cytosol | 6.3.2.17 | WP_007147112.1 | -
DHFR: Dihydrofolate reductase | 7,8-Dihydrofolate + H+ + NADPH ⇌ NADP+ + 5,6,7,8-Tetrahydrofolate | cytosol | 1.5.1.3 | WP_007147489.1 | -
CHRPL: Chorismate pyruvate lyase | Chorismate → 4-Hydroxybenzoate + Pyruvate | cytosol | 4.1.3.40 | - | -
HBZOPT: Hydroxybenzoate octaprenyltransferase | 4-Hydroxybenzoate + All-trans-Octaprenyl diphosphate → 3-Octaprenyl-4-hydroxybenzoate + Diphosphate | cytosol | 2.5.1.39 | - | -
OPHBDC: Octaprenyl-hydroxybenzoate decarboxylase | 3-Octaprenyl-4-hydroxybenzoate + H+ → 2-Octaprenylphenol + CO2 | cytosol | 4.1.1.98 | - | -
OPHHX: 2-Octaprenylphenol hydroxylase | 2-Octaprenylphenol + 0.5 O2 → 2-Octaprenyl-6-hydroxyphenol | cytosol | - | WP_017147549.1 | -
GTHOr: Glutathione oxidoreductase | Oxidized glutathione + H+ + NADPH ⇌ 2 Reduced glutathione + NADP+ | cytosol | 1.8.1.7 | WP_007148269.1 | -
GTPCI: GTP cyclohydrolase I | GTP + H2O → 2-Amino-4-hydroxy-6-(erythro-1,2,3-trihydroxypropyl)dihydropteridine triphosphate + Formate + H+ | cytosol | 3.5.4.16 | - | -
DNTPPA: Dihydroneopterin triphosphate pyrophosphatase | 2-Amino-4-hydroxy-6-(erythro-1,2,3-trihydroxypropyl)dihydropteridine triphosphate + H2O → Dihydroneopterin monophosphate + H+ + Diphosphate | cytosol | 3.6.1.67 | WP_081482460.1 | -
DNMPPA: Dihydroneopterin monophosphate dephosphorylase | Dihydroneopterin monophosphate + H2O → Dihydroneopterin + Phosphate | cytosol | 3.6.1.- | WP_081482460.1 | -
DHNPA2r: Dihydroneopterin aldolase reversible | Dihydroneopterin ⇌ 6-hydroxymethyl dihydropterin + Glycolaldehyde | cytosol | 4.1.2.25 | - | -
HPPK2: 6-hydroxymethyl-dihydropterin pyrophosphokinase | 6-hydroxymethyl dihydropterin + ATP → 6-hydroxymethyl-dihydropterin pyrophosphate + AMP + H+ | cytosol | 2.7.6.3 | WP_007147476.1 | -
GTPDPK: GTP diphosphokinase | ATP + GTP → AMP + Guanosine 3'-diphosphate 5'-triphosphate + H+ | cytosol | 2.7.6.5 | WP_007147177.1 or WP_007147202.1 | -
GTPDPDP: Guanosine-5'-triphosphate,3'-diphosphate diphosphatase | Guanosine 3'-diphosphate 5'-triphosphate + H2O → H+ + Phosphate + Guanosine 3',5'-bis(diphosphate) | cytosol | 3.6.1.40 | WP_007147405.1 | -
PPGPPDP: Guanosine-3',5'-bis(diphosphate) 3'-diphosphatase | H2O + Guanosine 3',5'-bis(diphosphate) → GDP + Diphosphate | cytosol | 3.1.7.2 | - | -
HETZK: Hydroxyethylthiazole kinase | 4-Methyl-5-(2-hydroxyethyl)-thiazole + ATP → 4-Methyl-5-(2-phosphoethyl)-thiazole + ADP + H+ | cytosol | 2.7.1.50 | - | -
TMPPP: Thiamine-phosphate diphosphorylase | 2-Methyl-4-amino-5-hydroxymethylpyrimidine diphosphate + 4-Methyl-5-(2-phosphoethyl)-thiazole + H+ → Diphosphate + Thiamin monophosphate | cytosol | 2.5.1.3 | - | -
TMPK: Thiamine-phosphate kinase | ATP + Thiamin monophosphate → ADP + Thiamine diphosphate | cytosol | 2.7.4.16 | - | -
HMPK1: Hydroxymethylpyrimidine kinase (ATP) | 4-Amino-5-hydroxymethyl-2-methylpyrimidine + ATP → 4-Amino-2-methyl-5-phosphomethylpyrimidine + ADP + H+ | cytosol | 2.7.1.49 | WP_007148192.1 | -
PMPK: Phosphomethylpyrimidine kinase | 4-Amino-2-methyl-5-phosphomethylpyrimidine + ATP → 2-Methyl-4-amino-5-hydroxymethylpyrimidine diphosphate + ADP | cytosol | 2.7.4.7 | WP_007148192.1 | -
IPDDI: Isopentenyl-diphosphate D-isomerase | Isopentenyl diphosphate ⇌ Dimethylallyl diphosphate | cytosol | 5.3.3.2 | WP_007147894.1 | -
DMATT: Dimethylallyltranstransferase | Dimethylallyl diphosphate + Isopentenyl diphosphate → Geranyl diphosphate + Diphosphate | cytosol | 2.5.1.1 | WP_007147193.1 | -
GRTT: Geranyltranstransferase | Geranyl diphosphate + Isopentenyl diphosphate → Farnesyl diphosphate + Diphosphate | cytosol | 2.5.1.10 | WP_007147193.1 | -
OCTDPS: Octaprenyl pyrophosphate synthase | Farnesyl diphosphate + 5 Isopentenyl diphosphate → All-trans-Octaprenyl diphosphate + 5 Diphosphate | cytosol | 2.5.1.90 | WP_007147193.1 | -
DHNAOT: 1,4-dihydroxy-2-naphthoate octaprenyltransferase | 1,4-Dihydroxy-2-naphthoate + All-trans-Octaprenyl diphosphate → 2-Demethylmenaquinone 8 + CO2 + H+ + Diphosphate | cytosol | - | WP_007147498.1 | -
AMMQT8_2: S-adenosylmethione:2-demethylmenaquinone methyltransferase | 2-Demethylmenaquinone 8 + S-Adenosyl-L-methionine → S-Adenosyl-L-homocysteine + H+ + Menaquinone 8 | cytosol | - | - | -
NADDP: NAD diphosphatase | H2O + NAD+ → AMP + 2 H+ + NMN | cytosol | 3.6.1.9 | WP_007147423.1 | -
NMNAT: Nicotinamide-nucleotide adenylyltransferase | ATP + H+ + NMN → NAD+ + Diphosphate | cytosol | 2.7.7.18 | - | -
NADK: NAD kinase | ATP + NAD+ → ADP + H+ + NADP+ | cytosol | 2.7.1.23 | ABKA16_RS04315 [WP_007148165_1] | -
NADS1: NAD synthase (nh3) | ATP + Deamino-NAD+ + Ammonium → AMP + H+ + NAD+ + Diphosphate | cytosol | 6.3.1.5 | WP_007147213.1 | -
NAMNPP: Nicotinic acid mononucleotide pyrophosphorylase | ATP + H2O + Nicotinate + 5-Phospho-alpha-D-ribose 1-diphosphate → ADP + Nicotinate D-ribonucleotide + Phosphate + Diphosphate | cytosol | 6.3.4.21 | WP_007148018.1 | -
NPHS: Naphthoate synthase | O-Succinylbenzoyl-CoA → CoA + 1,4-Dihydroxy-2-naphthoate | cytosol | 4.1.3.36 | - | -
PNTK: Pantothenate kinase | ATP + (R)-Pantothenate → D-4'-Phosphopantothenate + ADP + H+ | cytosol | 2.7.1.33 | WP_007147433.1 | -
PPCDC: Phosphopantothenoylcysteine decarboxylase | N-((R)-4-Phosphopantothenoyl)-L-cysteine + H+ → CO2 + Pantetheine 4'-phosphate | cytosol | 4.1.1.36 | - | -
PTPATi: Pantetheine-phosphate adenylyltransferase | ATP + H+ + Pantetheine 4'-phosphate → Dephospho-CoA + Diphosphate | cytosol | 2.7.7.3 | WP_007148016.1 | -
DPCOAK: Dephospho-CoA kinase | ATP + Dephospho-CoA → ADP + CoA + H+ | cytosol | 2.7.1.24 | WP_007147380.1 | -
RBFK: Riboflavin kinase | ATP + Riboflavin → ADP + FMN + H+ | cytosol | 2.7.1.26 | WP_007147623.1 | -
FMNAT: FMN adenylyltransferase | ATP + FMN + H+ → FAD + Diphosphate | cytosol | 2.7.7.2 | WP_007147623.1 | -
FMNRx: FMN reductase | FMN + H+ + NADH → Reduced FMN + NAD+ | cytosol | 1.5.1.42 | WP_007148059.1 | -
4HTHRK: 4-Hydroxy-L-threonine kinase | 4-Hydroxy-L-threonine + ATP → ADP + H+ + O-Phospho-4-hydroxy-L-threonine | cytosol | 2.7.1 | - | -
4HTHRS: 4-Hydroxy-L-threonine synthase | H2O + O-Phospho-4-hydroxy-L-threonine → 4-Hydroxy-L-threonine + Phosphate | cytosol | 4.2.3.1 | WP_007148167.1 | -